blankName (saracardoso/Metabolic_Models): Transport reactions (part 16 of 21)
Organism: Homo sapiens
4034 reactions and 586 genes.

reaction | equation | compartment | EC | gene rule | PMID
Transport of TyrValMet, Extracellular | H+ [extracellular] + Tyrosyl-Valyl-Methionine [extracellular] -> H+ [cytosol] + Tyrosyl-Valyl-Methionine [cytosol] | several | - | SLC15A1 or SLC15A2 | - Closed in the default model.
Transport of ValArgGly, Extracellular | H+ [extracellular] + Valyl-Arginyl-Glycine [extracellular] -> H+ [cytosol] + Valyl-Arginyl-Glycine [cytosol] | several | - | SLC15A1 or SLC15A2 | - Closed in the default model.
Transport of ValHisAsn, Extracellular | H+ [extracellular] + Valyl-Histidyl-Asparagine [extracellular] -> H+ [cytosol] + Valyl-Histidyl-Asparagine [cytosol] | several | - | SLC15A1 or SLC15A2 | - Closed in the default model.
Transport of ValLeuPhe, Extracellular | H+ [extracellular] + Valyl-Leucyl-Phenylalanine [extracellular] -> H+ [cytosol] + Valyl-Leucyl-Phenylalanine [cytosol] | several | - | SLC15A1 or SLC15A2 | - Closed in the default model.
Transport of ValLystyr, Extracellular | H+ [extracellular] + Valyl-Lysyl-Tyrosine [extracellular] -> H+ [cytosol] + Valyl-Lysyl-Tyrosine [cytosol] | several | - | SLC15A1 or SLC15A2 | - Closed in the default model.
Transport of ValPheArg, Extracellular | H+ [extracellular] + Valyl-Phenylalanyl-Arginine [extracellular] -> H+ [cytosol] + Valyl-Phenylalanyl-Arginine [cytosol] | several | - | SLC15A1 or SLC15A2 | - Closed in the default model.
Transport of ValProTrp, Extracellular | H+ [extracellular] + Valyl-Prolyl-Tryptophan [extracellular] -> H+ [cytosol] + Valyl-Prolyl-Tryptophan [cytosol] | several | - | SLC15A1 or SLC15A2 | - Closed in the default model.
Transport of ValSerArg, Extracellular | H+ [extracellular] + Valyl-Seryl-Arginine [extracellular] -> H+ [cytosol] + Valyl-Seryl-Arginine [cytosol] | several | - | SLC15A1 or SLC15A2 | - Closed in the default model.
Transport of ValTrpPhe, Extracellular | H+ [extracellular] + Valyl-Tryptophanyl-Phenylalanine [extracellular] -> H+ [cytosol] + Valyl-Tryptophanyl-Phenylalanine [cytosol] | several | - | SLC15A1 or SLC15A2 | - Closed in the default model.
Transport of ValTrpVal, Extracellular | H+ [extracellular] + Valyl-Tryptophanyl-Valine [extracellular] -> H+ [cytosol] + Valyl-Tryptophanyl-Valine [cytosol] | several | - | SLC15A1 or SLC15A2 | - Closed in the default model.
Transport of ValVal, Extracellular | H+ [extracellular] + Valyl-Valine [extracellular] -> H+ [cytosol] + Valyl-Valine [cytosol] | several | - | SLC15A1 or SLC15A2 | - Closed in the default model.
Transport of TrpGlyAsp, Extracellular | H+ [extracellular] + Tryptophanyl-Glycyl-Aspartate [extracellular] -> H+ [cytosol] + Tryptophanyl-Glycyl-Aspartate [cytosol] | several | - | SLC15A1 or SLC15A2 | - Closed in the default model.
Transport of 1-Gamma-Linolenoyl-Cholesterol, Cholesterol-Ester (18:3, Delta 6, 9, 12) | 1-Gamma-Linolenoyl-Cholesterol, Cholesterol-Ester (18:3, Delta 6, 9, 12) [extracellular] -> 1-Gamma-Linolenoyl-Cholesterol, Cholesterol-Ester (18:3, Delta 6, 9, 12) [cytosol] | several | - | - | - Closed in the default model.
Intracellular Transport of 1-Gamma-Linolenoyl-Cholesterol, Cholesterol-Ester (18:3, Delta 6, 9, 12) | 1-Gamma-Linolenoyl-Cholesterol, Cholesterol-Ester (18:3, Delta 6, 9, 12) [cytosol] -> 1-Gamma-Linolenoyl-Cholesterol, Cholesterol-Ester (18:3, Delta 6, 9, 12) [lysosome] | several | - | - | - Closed in the default model.
Transport of 1-Gamma-Linolenoyl-Cholesterol, Cholesterol-Ester (18:2, Delta 9, 12) | 1-Linoleoyl-Cholesterol, Cholesterol-Ester (18:2, Delta 9, 12) [extracellular] -> 1-Linoleoyl-Cholesterol, Cholesterol-Ester (18:2, Delta 9, 12) [cytosol] | several | - | - | - Closed in the default model.
Intracellular Transport of 1-Linoleoyl-Cholesterol, Cholesterol-Ester (18:2, Delta 9, 12) | 1-Linoleoyl-Cholesterol, Cholesterol-Ester (18:2, Delta 9, 12) [cytosol] -> 1-Linoleoyl-Cholesterol, Cholesterol-Ester (18:2, Delta 9, 12) [lysosome] | several | - | - | - Closed in the default model.
Transport of 1-Vaccenoyl-Cholesterol, Cholesterol-Ester (18:1, Delta 11) | 1-Vaccenoyl-Cholesterol, Cholesterol-Ester (18:1, Delta 11) [extracellular] -> 1-Vaccenoyl-Cholesterol, Cholesterol-Ester (18:1, Delta 11) [cytosol] | several | - | - | - Closed in the default model.
Intracellular Transport of 1-Vaccenoyl-Cholesterol, Cholesterol-Ester (18:1, Delta 11) | 1-Vaccenoyl-Cholesterol, Cholesterol-Ester (18:1, Delta 11) [cytosol] -> 1-Vaccenoyl-Cholesterol, Cholesterol-Ester (18:1, Delta 11) [lysosome] | several | - | - | - Closed in the default model.
Transport of 1-Timnodnoyl-Cholesterol, Cholesterol-Ester (20:5, Delta 5, 8, 11, 14, 17) | 1-Timnodnoyl-Cholesterol, Cholesterol-Ester (20:5, Delta 5,8,11,14,17) [extracellular] -> 1-Timnodnoyl-Cholesterol, Cholesterol-Ester (20:5, Delta 5,8,11,14,17) [cytosol] | several | - | - | - Closed in the default model.
Intracellular Transport of 1-Timnodnoyl-Cholesterol, Cholesterol-Ester (20:5, Delta 5, 8, 11, 14, 17) | 1-Timnodnoyl-Cholesterol, Cholesterol-Ester (20:5, Delta 5,8,11,14,17) [cytosol] -> 1-Timnodnoyl-Cholesterol, Cholesterol-Ester (20:5, Delta 5,8,11,14,17) [lysosome] | several | - | - | - Closed in the default model.
Transport of Cholesteryl Arachidonate, Cholesterol-Ester (20:4, Delta 5, 8, 11, 14) | Cholesteryl Arachidonate, Cholesterol-Ester (20:4, Delta 5,8,11,14) [extracellular] -> Cholesteryl Arachidonate, Cholesterol-Ester (20:4, Delta 5,8,11,14) [cytosol] | several | - | - | - Closed in the default model.
Intracellular Transport of Cholesteryl Arachidonate, Cholesterol-Ester (20:4, Delta 5, 8, 11, 14) | Cholesteryl Arachidonate, Cholesterol-Ester (20:4, Delta 5,8,11,14) [cytosol] -> Cholesteryl Arachidonate, Cholesterol-Ester (20:4, Delta 5,8,11,14) [lysosome] | several | - | - | - Closed in the default model.
Transport of Cholesteryl Docosahexanoate, Cholesterol-Ester (22:6, Delta 4, 7, 10, 13, 16, 19) | Cholesteryl Docosahexanoate, Cholesterol-Ester (22:6, Delta 4,7,10,13,16,19) [extracellular] -> Cholesteryl Docosahexanoate, Cholesterol-Ester (22:6, Delta 4,7,10,13,16,19) [cytosol] | several | - | - | - Closed in the default model.
Intracellular Transport of Cholesteryl Docosahexanoate, Cholesterol-Ester (22:6, Delta 4, 7, 10, 13, 16, 19) | Cholesteryl Docosahexanoate, Cholesterol-Ester (22:6, Delta 4,7,10,13,16,19) [cytosol] -> Cholesteryl Docosahexanoate, Cholesterol-Ester (22:6, Delta 4,7,10,13,16,19) [lysosome] | several | - | - | - Closed in the default model.
Transport of 3-Hydroxy Butyryl Carnitine | 3-Hydroxy Butyryl Carnitine [extracellular] <-> 3-Hydroxy Butyryl Carnitine [cytosol] | several | - | - | -
Transport of 3-Hydroxydodecanoylcarnitine | 3-Hydroxydodecanoylcarnitine [extracellular] <-> 3-Hydroxydodecanoylcarnitine [cytosol] | several | - | - | -
Transport of 3-Hydroxydecanoylcarnitine | 3-Hydroxydecanoylcarnitine [extracellular] <-> 3-Hydroxydecanoylcarnitine [cytosol] | several | - | - | -
Transport of 3-Hydroxyhexadecenoylcarnitine | 3-Hydroxyhexadecenoylcarnitine [extracellular] <-> 3-Hydroxyhexadecenoylcarnitine [cytosol] | several | - | - | -
Transport of 3-Hydroxyhexadecanoylcarnitine | 3-Hydroxyhexadecanoylcarnitine [extracellular] <-> 3-Hydroxyhexadecanoylcarnitine [cytosol] | several | - | - | -
Transport of 3-Hydroxy-Isovaleryl Carnitine | 3-Hydroxy-Isovaleryl Carnitine [extracellular] <-> 3-Hydroxy-Isovaleryl Carnitine [cytosol] | several | - | - | -
Transport of 3-Hydroxyoctadecadienoylcarnitine | 3-Hydroxyoctadecadienoylcarnitine [extracellular] <-> 3-Hydroxyoctadecadienoylcarnitine [cytosol] | several | - | - | -
Transport of 3-Hydroxyoctadecanoyl Carnitine | 3-Hydroxyoctadecanoyl Carnitine [extracellular] <-> 3-Hydroxyoctadecanoyl Carnitine [cytosol] | several | - | - | -
Transport of 3-Hydroxy-Octadecenoyl Carnitine | 3-Hydroxy-Octadecenoyl Carnitine [extracellular] -> 3-Hydroxy-Octadecenoyl Carnitine [cytosol] | several | - | - | - Closed in the default model.
Transport of 3-Hydroxy-Tetradecanoyl Carnitine | 3-Hydroxy-Tetradecanoyl Carnitine [extracellular] <-> 3-Hydroxy-Tetradecanoyl Carnitine [cytosol] | several | - | - | -
Transport of 3-Hydroxy Tetradecenoyl-7-Carnitine | 3-Hydroxy Tetradecenoyl-7-Carnitine [extracellular] <-> 3-Hydroxy Tetradecenoyl-7-Carnitine [cytosol] | several | - | - | -
Transport of 3-Hydroxy Trans7, 10-Hexadecadienoyl Carnitine | 3-Hydroxy Trans7,10-Hexadecadienoyl Carnitine [extracellular] <-> 3-Hydroxy Trans7,10-Hexadecadienoyl Carnitine [cytosol] | several | - | - | -
Transport of 3-Hydroxy Trans5, 8Tetradecadienoyl Carnitine | 3-Hydroxy Trans5,8Tetradecadienoyl Carnitine [extracellular] <-> 3-Hydroxy Trans5,8Tetradecadienoyl Carnitine [cytosol] | several | - | - | -
Transport of Decenoyl Carnitine | Decenoyl Carnitine [extracellular] -> Decenoyl Carnitine [cytosol] | several | - | - | - Closed in the default model.
Transport of Decanoyl Carnitine | Decanoyl Carnitine [extracellular] <-> Decanoyl Carnitine [cytosol] | several | - | - | -
Transport of Sebacoyl Carnitine | Sebacoyl Carnitine [extracellular] <-> Sebacoyl Carnitine [cytosol] | several | - | - | -
Transport of Dodecanedioyl Carnitine | Dodecanedioyl Carnitine [extracellular] <-> Dodecanedioyl Carnitine [cytosol] | several | - | - | -
Transport of Hexadecanedioic Acid Mono-L-Carnitine Ester | Hexadecanedioic Acid Mono-L-Carnitine Ester [extracellular] <-> Hexadecanedioic Acid Mono-L-Carnitine Ester [cytosol] | several | - | - | -
Transport of Malonyl Carnitine | Malonyl Carnitine [extracellular] -> Malonyl Carnitine [cytosol] | several | - | - | - Closed in the default model.
Transport of Succinyl Carnitine | Succinyl Carnitine [extracellular] -> Succinyl Carnitine [cytosol] | several | - | - | - Closed in the default model.
Transport of Tiglyl Carnitine | Tiglyl Carnitine [extracellular] <-> Tiglyl Carnitine [cytosol] | several | - | - | -
Transport of Glutaryl Carnitine | Glutaryl Carnitine [extracellular] <-> Glutaryl Carnitine [cytosol] | several | - | - | -
Transport of Adipoyl Carnitine | Adipoyl Carnitine [extracellular] <-> Adipoyl Carnitine [cytosol] | several | - | - | -
Transport of Octenoyl Carnitine | Octenoyl Carnitine [extracellular] -> Octenoyl Carnitine [cytosol] | several | - | - | - Closed in the default model.
Transport of Octanoyl Carnitine | L-octanoylcarnitine [extracellular] <-> L-octanoylcarnitine [cytosol] | several | - | - | -
Transport of Suberyl Carnitine | Suberyl Carnitine [extracellular] <-> Suberyl Carnitine [cytosol] | several | - | - | -
Transport of Lauroyl Carnitine | Lauroyl Carnitine [extracellular] -> Lauroyl Carnitine [cytosol] | several | - | - | - Closed in the default model.
Transport of Dodecenoyl Carnitine | Dodecenoyl Carnitine [extracellular] -> Dodecenoyl Carnitine [cytosol] | several | - | - | - Closed in the default model.
Transport of Decadienoyl Carnitine | Decadienoyl Carnitine [extracellular] -> Decadienoyl Carnitine [cytosol] | several | - | - | - Closed in the default model.
Transport of Isovaleryl Carnitine | Isovaleryl Carnitine [extracellular] <-> Isovaleryl Carnitine [cytosol] | several | - | - | -
Transport of Tetradecadienoyl Carnitine | Tetradecadienoyl Carnitine [extracellular] -> Tetradecadienoyl Carnitine [cytosol] | several | - | - | - Closed in the default model.
Transport of Tetradecenoyl Carnitine | Tetradecenoyl Carnitine [extracellular] -> Tetradecenoyl Carnitine [cytosol] | several | - | - | - Closed in the default model.
Intracellular Transport for Benzoyl-Glycine | hippurate [mitochondria] <-> hippurate [cytosol] | several | - | - | -
Transport of Hippurate (Benzoylglycine), Extracellular | hippurate [cytosol] <-> hippurate [extracellular] | several | - | - | -
Transport of Phenylacetylglycine, Mitochondrial | phenylacetylglycine [mitochondria] -> phenylacetylglycine [cytosol] | several | - | - | - Closed in the default model.
Transport of phenylacetylglycine | phenylacetylglycine [cytosol] -> phenylacetylglycine [extracellular] | several | - | - | 19072164 Closed in the default model.
Transport of Hexanoate (N-C6:0), Mitochondrial | Hexanoate (N-C6:0) [mitochondria] -> Hexanoate (N-C6:0) [cytosol] | several | - | - | - Closed in the default model.
Transport of Hexanoate (N-C6:0), Extracellular | Hexanoate (N-C6:0) [cytosol] -> Hexanoate (N-C6:0) [extracellular] | several | - | - | - Closed in the default model.
Transport of Hexanoate (N-C6:0), Peroxisome | Hexanoate (N-C6:0) [peroxisome] -> Hexanoate (N-C6:0) [cytosol] | several | - | - | - Closed in the default model.
Intracellular Transport of Pacald | phenylacetaldehyde [cytosol] -> phenylacetaldehyde [mitochondria] | several | - | - | - Closed in the default model.
Transport of Homocystine | L-Homocystine [cytosol] <-> L-Homocystine [extracellular] | several | - | - | -
3-Methoxytyramine Secretion via Secretory Vesicle (ATP Driven) | 3 3-methoxytyramine [cytosol] + 2 ATP [cytosol] + 2 H2O [cytosol] -> 2 ADP [cytosol] + 2 H+ [cytosol] + 2 Pi [cytosol] + 3 3-methoxytyramine [extracellular] | several | - | - | 21749716
Homocysteine Transport, Extracellular | homocysteine [extracellular] <-> homocysteine [cytosol] | several | - | - | 21749716
Proton Diffusion | H+ [extracellular] -> H+ [cytosol] | several | - | - | 21749716 Closed in the default model.
Thiamine Monophosphate Transport (Passive - Red Blood Cell) | thiamin-P [extracellular] -> thiamin-P [cytosol] | several | - | - | 21749716 Closed in the default model.
Core4 (Mucin O-Glycan) Export | core 4 [Golgi apparatus] -> core 4 [extracellular] | several | - | - | 25901891
Core5 (Mucin O-Glycan) Export | core 5 [Golgi apparatus] -> core 5 [extracellular] | several | - | - | 25901891 Closed in the default model.
Core7 (Mucin O-Glycan) Export | core 7 [Golgi apparatus] -> core 7 [extracellular] | several | - | - | 25901891 Closed in the default model.
Core8 (Mucin O-Glycan) Export | core 8 [Golgi apparatus] -> core 8 [extracellular] | several | - | - | 25901891 Closed in the default model.
Dst_Antigen (Mucin O-Glycan) Export | disialyl-T antigen [Golgi apparatus] -> disialyl-T antigen [extracellular] | several | - | - | 25901891
De-Fuc Form of Pa6 (W/O Peptide Linkage) Transport, Lysosome to Extracellular | de-Fuc form of PA6 (wo peptide linkage) [extracellular] -> de-Fuc form of PA6 (wo peptide linkage) [cytosol] | several | - | - | 25901891 Closed in the default model.
Stn_Antigen (Mucin O-Glycan) Export | sialyl-Tn antigen [Golgi apparatus] -> sialyl-Tn antigen [extracellular] | several | - | - | 25901891
Transport of F1Alpha, Lysosomal | F1alpha [extracellular] <-> F1alpha [lysosome] | several | 6.2.1.2 | - | -
Transport of F1Alpha, Golgi Apparatus | F1alpha [extracellular] -> F1alpha [Golgi apparatus] | several | - | - | - Closed in the default model.
MAR08259 | F1alpha [Golgi apparatus] -> F1alpha [lysosome] | several | - | - | - Closed in the default model.
Transport of gncore  1, Golgi Apparatus | glcnac-alpha-1,4-core 1 [Golgi apparatus] -> glcnac-alpha-1,4-core 1 [cytosol] | several | - | - | - Closed in the default model.
Extracellular Transport of gncore  1 | glcnac-alpha-1,4-core 1 [cytosol] -> glcnac-alpha-1,4-core 1 [extracellular] | several | - | - | - Closed in the default model.
Transport of 3-(4-Hydroxyphenyl)Lactate, Mitochondrial | 4-hydroxyphenyllactate [cytosol] + H+ [cytosol] -> H+ [mitochondria] + 4-hydroxyphenyllactate [mitochondria] | several | - | - | - Closed in the default model.
Transport of 3-Hydroxy-Isobutyrate, Mitochondrial | 3-hydroxyisobutyrate [mitochondria] -> 3-hydroxyisobutyrate [cytosol] | several | - | - | -
Transport of 3-Hydroxy-2-Methylpropanoate, Diffusion | 3-hydroxyisobutyrate [cytosol] <-> 3-hydroxyisobutyrate [extracellular] | several | 3.1.1.4 | - | -
Transport of 3-Hydroxypropionate, Mitochondrial | hydracrylate [cytosol] <-> hydracrylate [mitochondria] | several | - | - | -
Transport of N-Acetyl-L-Glutamate, Mitochondrial | N-acetyl-L-glutamate [cytosol] -> N-acetyl-L-glutamate [mitochondria] | several | 6.2.1.2 | - | - Closed in the default model.
Transport of L-Homoserine, Mitochondrial | homoserine [mitochondria] -> homoserine [cytosol] | several | - | - | - Closed in the default model.
Transport of Phosphatidyl Glycerol Phosphate, Mitochondrial | PGP-CL pool [mitochondria] -> PGP-CL pool [cytosol] | several | 6.2.1.2 | - | - Closed in the default model.
Transport of O-Methylhippurate, Extracellular | O-methylhippurate [cytosol] -> O-methylhippurate [extracellular] | several | - | - | 4436409 Closed in the default model.
Transport of Prostaglandin E2, Mitochondrial | prostaglandin E2 [mitochondria] -> prostaglandin E2 [cytosol] | several | - | - | - Closed in the default model.
Transport of 5Alpha-Cholest-7-En-3Beta-Ol, Endoplasmatic Reticulum | lathosterol [cytosol] <-> lathosterol [endoplasmic reticulum] | several | - | - | -
Transport of Phosphatidylglycerol, Endoplasmatic Reticulum | PG-CL pool [mitochondria] -> PG-CL pool [cytosol] | several | - | - | - Closed in the default model.
Phosphatidylglycerol Transport | PG-CL pool [extracellular] <-> PG-CL pool [cytosol] | several | 3.1.3.18 | - | 2164460, 6290284
Phosphatidylglycerol Transport by ABCa3 | ATP [cytosol] + H2O [cytosol] + PG-CL pool [cytosol] -> ADP [cytosol] + H+ [cytosol] + Pi [cytosol] + PG-CL pool [extracellular] | several | - | ABCA3 | - Closed in the default model.
Transport of Phosphorylase-Limit Dextrin | glycogenin G4G4 [cytosol] <-> glycogenin G4G4 [extracellular] | several | - | - | -
Transport of 3Alpha, 7Alpha-Dihydroxy-5Beta-Cholestanate, Active Transport | 3alpha,7alpha-dihydroxy-5beta-cholestanate [cytosol] + ATP [cytosol] + H2O [cytosol] -> ADP [cytosol] + H+ [cytosol] + Pi [cytosol] + 3alpha,7alpha-dihydroxy-5beta-cholestanate [extracellular] | several | - | ABCB11 or ABCC3 or ABCC11 | 19498215 Closed in the default model.
Transport of 3Alpha, 7Alpha-Dihydroxy-5Beta-Cholestanate, Sodium Symport | 3alpha,7alpha-dihydroxy-5beta-cholestanate [cytosol] + Na+ [cytosol] <-> Na+ [extracellular] + 3alpha,7alpha-dihydroxy-5beta-cholestanate [extracellular] | several | - | SLC10A1 | 19498215
Transport of 3Alpha, 7Alpha, 12Alpha-Trihydroxy-5Beta-Cholestanoate, Active Transport | 3alpha,7alpha,12alpha-trihydroxy-5beta-cholestanate [cytosol] + ATP [cytosol] + H2O [cytosol] -> ADP [cytosol] + H+ [cytosol] + Pi [cytosol] + 3alpha,7alpha,12alpha-trihydroxy-5beta-cholestanate [extracellular] | several | - | ABCB11 or ABCC3 or ABCC11 | 19498215 Closed in the default model.
Transport of 3Alpha, 7Alpha, 12Alpha-Trihydroxy-5Beta-Cholestanoate, Sodium Symport | 3alpha,7alpha,12alpha-trihydroxy-5beta-cholestanate [cytosol] + Na+ [cytosol] <-> Na+ [extracellular] + 3alpha,7alpha,12alpha-trihydroxy-5beta-cholestanate [extracellular] | several | - | SLC10A1 | 19498215
Transport of 5Beta-Cholestane-3Alpha, 7Alpha, 26-Triol, Active Transport | 5beta-cholestane-3alpha,7alpha,26-triol [cytosol] + ATP [cytosol] + H2O [cytosol] -> ADP [cytosol] + H+ [cytosol] + Pi [cytosol] + 5beta-cholestane-3alpha,7alpha,26-triol [extracellular] | several | - | ABCB11 or ABCC3 or ABCC11 | 19498215 Closed in the default model.
Transport of 5Beta-Cholestane-3Alpha, 7Alpha, 26-Triol, Sodium Symport | 5beta-cholestane-3alpha,7alpha,26-triol [cytosol] + Na+ [cytosol] -> Na+ [extracellular] + 5beta-cholestane-3alpha,7alpha,26-triol [extracellular] | several | - | SLC10A1 | 19498215 Closed in the default model.
Transport of 7-Ketolithocholate, Active Transport | ATP [cytosol] + H2O [cytosol] + 7-Ketolithocholate [cytosol] -> ADP [cytosol] + H+ [cytosol] + Pi [cytosol] + 7-Ketolithocholate [extracellular] | several | - | ABCB11 or ABCC3 or ABCC11 | 19498215 Closed in the default model.
Transport of 7-Ketolithocholate, Sodium Symport | Na+ [cytosol] + 7-Ketolithocholate [cytosol] <-> Na+ [extracellular] + 7-Ketolithocholate [extracellular] | several | - | SLC10A1 | 19498215
Transport of Glycylleucine by the Apical Pept1 Amino Acid Transporters | H+ [extracellular] + Glycylleucine [extracellular] -> H+ [cytosol] + Glycylleucine [cytosol] | several | - | SLC15A1 | 7858848, 14965252, 14977407, 10330047 Closed in the default model.
Hydrolysis of Glycylleucine | H2O + Glycylleucine -> glycine + leucine | cytosol | - | DPEP1 or CNDP2 | 4074331, 964683 Closed in the default model.
Transport of Phenylpyruvate via Proton Symport | H+ [extracellular] + phenylpyruvate [extracellular] <-> H+ [cytosol] + phenylpyruvate [cytosol] | several | - | SLC16A7 or SLC16A3 or SLC16A1 | 4418160
Transport of Phenylpyruvate via Proton Symport, Mitochondrial | H+ [mitochondria] + phenylpyruvate [mitochondria] <-> H+ [cytosol] + phenylpyruvate [cytosol] | several | - | MPC1 and MPC2 | 22883228, 25748677
Transport 3-Methoxy-4-Hydroxymandelate, Extracellular | vanillylmandelate [cytosol] -> vanillylmandelate [extracellular] | several | - | - | 15317907
Transport of Glyoxylate, Extracellular | glyoxalate [cytosol] -> glyoxalate [extracellular] | several | - | - | 17055076, 23966945
2-Methylbutyrylglycine Transport, Mitochondrial | 2-methylbutyrylglycine [mitochondria] -> 2-methylbutyrylglycine [cytosol] | several | - | - | - Closed in the default model.
3-Methyl-Crotonyl-Glycine Transport, Mitochondrial | 3-methylcrotonoylglycine [mitochondria] -> 3-methylcrotonoylglycine [cytosol] | several | - | - | - Closed in the default model.
Isovalerylglycine Transport, Mitochondrial | isovalerylglycine [mitochondria] -> isovalerylglycine [cytosol] | several | - | - | -
Transport of N-Acetyl-Tyrosine into Cytosol | N-Acetyl-Tyrosine [mitochondria] -> N-Acetyl-Tyrosine [cytosol] | several | - | - | 7705801, 2507878, 11005799 Closed in the default model.
Secretion of N-Acetyl-Tyrosine | N-Acetyl-Tyrosine [cytosol] -> N-Acetyl-Tyrosine [extracellular] | several | - | - | 7705801, 2507878, 11005799 Closed in the default model.
Transport of Succinylacetone | Succinylacetone [cytosol] -> Succinylacetone [extracellular] | several | - | - | -
Transport of Acetyl-Vanilalanine | N-Acetylvanilalanine [mitochondria] -> N-Acetylvanilalanine [cytosol] | several | - | - | - Closed in the default model.
Secretion of Acetyl-Vanilalanine | N-Acetylvanilalanine [cytosol] -> N-Acetylvanilalanine [extracellular] | several | - | - | - Closed in the default model.
Secretion of Vanil-Lactate | Vanil-Lactate [cytosol] -> Vanil-Lactate [extracellular] | several | - | - | - Closed in the default model.
Transport of 2-Hydroxy-3-Methyl-Valerate | 2-Hydroxy-3-Methyl-Valerate [cytosol] -> 2-Hydroxy-3-Methyl-Valerate [extracellular] | several | - | - | - Closed in the default model.
Transport of 2-Hydroxy-Isovalerate | 2-Hydroxy-Isovalerate [cytosol] <-> 2-Hydroxy-Isovalerate [extracellular] | several | - | - | -
Transport of 2-Methyl-3-Hydroxy-Butyrate, Mitochondrial | 2-Methyl-3-Hydroxy-Butyrate [mitochondria] -> 2-Methyl-3-Hydroxy-Butyrate [cytosol] | several | - | - | - Closed in the default model.
Transport of 2-Methyl-3-Hydroxy-Butyrate, Extracellular | 2-Methyl-3-Hydroxy-Butyrate [cytosol] -> 2-Methyl-3-Hydroxy-Butyrate [extracellular] | several | - | - | - Closed in the default model.
Transport of 2-Methyl-3-Oxo-Valerate, Mitochondrial | 2-Methyl-3-Oxo-Valerate [mitochondria] -> 2-Methyl-3-Oxo-Valerate [cytosol] | several | - | - | -
Transport of 2-Methyl-3-Hydroxy-Valerate | 2-Methyl-3-Hydroxy-Valerate [cytosol] -> 2-Methyl-3-Hydroxy-Valerate [extracellular] | several | - | - | -
Transport of 3-Hydroxy-3-Methyl-Glutarate | 3-Hydroxy-3-Methyl-Glutarate [cytosol] -> 3-Hydroxy-3-Methyl-Glutarate [extracellular] | several | - | - | -
Transport of 3-Methyl-Glutaconate, Mitochondrial | 3-Methyl-Glutaconate [mitochondria] -> 3-Methyl-Glutaconate [cytosol] | several | - | - | - Closed in the default model.
Transport of 3-Methyl-Glutaconate, Extracellular | 3-Methyl-Glutaconate [cytosol] -> 3-Methyl-Glutaconate [extracellular] | several | - | - | - Closed in the default model.
Transport of 3-Methyl-Glutarate | 3-Methyl-Glutarate [cytosol] -> 3-Methyl-Glutarate [extracellular] | several | - | - | - Closed in the default model.
Transport of Propionyl-Glycine, Mitochondrial | Propionyl-Glycine [mitochondria] -> Propionyl-Glycine [cytosol] | several | - | - | - Closed in the default model.
Transport of Propionyl-Glycine, Extracellular | Propionyl-Glycine [cytosol] -> Propionyl-Glycine [extracellular] | several | - | - | - Closed in the default model.
Transport of Mevalonate-Lactone | Mevalonate-Lactone [cytosol] -> Mevalonate-Lactone [extracellular] | several | - | - | 11522061 Closed in the default model.
Transport of Tiglylglycine, Mitochondrial | Tiglyl Glycine [mitochondria] -> Tiglyl Glycine [cytosol] | several | - | - | - Closed in the default model.
Transport of Tiglylglycine, Extracellular | Tiglyl Glycine [cytosol] -> Tiglyl Glycine [extracellular] | several | - | - | - Closed in the default model.
Transport of 3-Hydroxy-Glutarate, Mitochondrial | 3-Hydroxy-Glutarate [mitochondria] -> 3-Hydroxy-Glutarate [cytosol] | several | - | - | 16573641, 18348873, 16111821
Transport of 3-Hydroxy-Glutarate, Extracellular | 3-Hydroxy-Glutarate [cytosol] -> 3-Hydroxy-Glutarate [extracellular] | several | - | - | 16573641, 18348873, 16111821
Transport of Glutaconate, Mitochondrial | Glutaconate [mitochondria] -> Glutaconate [cytosol] | several | - | - | 15922108 Closed in the default model.
Transport of Glutaconate, Extracellular | Glutaconate [cytosol] -> Glutaconate [extracellular] | several | - | - | 15922108 Closed in the default model.
Transport of 3-Hydroxy-Isovalerate, Mitochondrial | 3-Hydroxyisovaleric Acid [mitochondria] -> 3-Hydroxyisovaleric Acid [cytosol] | several | - | - | 4684367, 7116632 Closed in the default model.
Transport of 3-Hydroxy-Isovalerate, Extracellular | 3-Hydroxyisovaleric Acid [cytosol] -> 3-Hydroxyisovaleric Acid [extracellular] | several | - | - | 4684367, 7116632 Closed in the default model.
Transport of 3-Hydroxy-Adipate, Peroxisomal | 3-Hydroxy-Adipate [peroxisome] -> 3-Hydroxy-Adipate [cytosol] | several | - | - | 2739576 Closed in the default model.
Transport of 3-Hydroxy-Adipate, Extracellular | 3-Hydroxy-Adipate [cytosol] -> 3-Hydroxy-Adipate [extracellular] | several | - | - | 2739576 Closed in the default model.
Transportof 3-Hydroxy-Sebacic Acid, Peroxisomal | 3-Hydroxy-Sebacic Acid [peroxisome] -> 3-Hydroxy-Sebacic Acid [cytosol] | several | - | - | 8295400, 14708889, 1444166 Closed in the default model.
Transport of 3-Hydroxy-Sebacic Acid, Extracellular | 3-Hydroxy-Sebacic Acid [cytosol] -> 3-Hydroxy-Sebacic Acid [extracellular] | several | 2.3.1.1 | - | 8295400, 14708889, 1444166 Closed in the default model.
Transport of 3-Hydoxy-Suberic Acid, Peroxisomal | 3-Hydoxy-Suberic Acid [peroxisome] -> 3-Hydoxy-Suberic Acid [cytosol] | several | - | - | 2001377 Closed in the default model.
Transport of 3-Hydoxy-Suberic Acid, Extracellular | 3-Hydoxy-Suberic Acid [cytosol] -> 3-Hydoxy-Suberic Acid [extracellular] | several | - | - | 2001377 Closed in the default model.
Transport of 5-Hydroxy-Hexanoate, Extracellular | 5-Hydroxyhexanoic Acid [cytosol] -> 5-Hydroxyhexanoic Acid [extracellular] | several | 2.6.1.2 | - | 8371066 Closed in the default model.
Transport of 7-Hydroxy-Octanoate, Extracellular | 7-Hydroxy-Octanoate [cytosol] -> 7-Hydroxy-Octanoate [extracellular] | several | - | - | 8799296, 2094705 Closed in the default model.
Transport of Ethylmalonic Acid | Ethylmalonic Acid [cytosol] -> Ethylmalonic Acid [extracellular] | several | - | - | 500826, 8283379, 22133302, 8725270 Closed in the default model.
Transport of Hexanoyl-Glycine | Hexanoyl-Glycine [cytosol] -> Hexanoyl-Glycine [extracellular] | several | - | - | 500826, 8283379, 22133302, 8725270 Closed in the default model.
Transport of Methyl-Succinate | Methyl-Succinate [cytosol] -> Methyl-Succinate [extracellular] | several | - | - | 8799296, 2094705 Closed in the default model.
Transport of Suberyl-Glycine | Suberyl-Glycine [cytosol] -> Suberyl-Glycine [extracellular] | several | - | - | 2775902, 947635 Closed in the default model.
Transport of 4-Hydroxy-Butyrate, Mitochondrial | 4-Hydroxy-Butyrate [mitochondria] -> 4-Hydroxy-Butyrate [cytosol] | several | - | - | 9553943, 3126356
Transport of 4-Hydroxy-Butyrate, Extracellular | 4-Hydroxy-Butyrate [cytosol] -> 4-Hydroxy-Butyrate [extracellular] | several | - | - | 9553943, 3126356
1-Alkyl 2-Acylglycerol 3-Phosphocholine Transport | 1-alkyl-2-lysoglycerol-3-phosphocholine [cytosol] + ATP [cytosol] + H2O [cytosol] -> 1-alkyl-2-lysoglycerol-3-phosphocholine [extracellular] + ADP [cytosol] + H+ [cytosol] + Pi [cytosol] | several | 3.6.3.44, 3.6.3.1 | ABCB4 or ATP8B1 or ATP8B2 or ABCA1 or ATP10A | 9070263, 11355874, 25947375 Closed in the default model.
Transport of 1-Alkyl 2-Acteylglycerol 3-Phosphocholine | 2-acetyl-1-alkyl-sn-glycero-3-phosphocholine [cytosol] + ATP [cytosol] + H2O [cytosol] -> 2-acetyl-1-alkyl-sn-glycero-3-phosphocholine [extracellular] + ADP [cytosol] + H+ [cytosol] + Pi [cytosol] | several | 3.6.3.44, 3.6.3.1 | ABCB4 or ATP8B1 or ATP8B2 or ABCA1 or ATP10A | 9070263, 11355874, 25947375 Closed in the default model.
Transport of Sphingomyeline | SM pool [cytosol] -> SM pool [extracellular] | several | - | - | -
Extracellular Transport of Digalactosylceramidesulfate, Active Transport | ATP [cytosol] + digalactosylceramidesulfate [cytosol] + H2O [cytosol] -> ADP [cytosol] + digalactosylceramidesulfate [extracellular] + H+ [cytosol] + Pi [cytosol] | several | 3.6.3.44 | ABCB1 or ABCC1 | - Closed in the default model.
Extracellular Transport of Sphingomyeline, Active Transport | ATP [cytosol] + H2O [cytosol] + SM pool [cytosol] -> ADP [cytosol] + H+ [cytosol] + Pi [cytosol] + SM pool [extracellular] | several | 3.6.3.44 | ABCB1 or ABCC1 | - Closed in the default model.
Transport of 2-Hydroxy-Glutarate, Extracellular | 2-Hydroxy-Glutarate [cytosol] -> 2-Hydroxy-Glutarate [extracellular] | several | - | - | 16573641 Closed in the default model.
Transport of Glutarate, Extracellular | Glutarate [cytosol] -> Glutarate [extracellular] | several | - | - | - Closed in the default model.
Transport of 7Z, 10Z-Hexadecadienoic Acid into Cytosol | 7Z,10Z-Hexadecadienoic Acid [mitochondria] + H+ [inner mitochondria] -> H+ [mitochondria] + 7Z,10Z-Hexadecadienoic Acid [cytosol] | several | - | UCP1 | 20388489, 18628202, 11446442, 10428973
Transport of 7Z, 10Z-Hexadecadienoic Acid into Extracellular Space | ATP [cytosol] + H2O [cytosol] + 7Z,10Z-Hexadecadienoic Acid [cytosol] -> ADP [cytosol] + H+ [cytosol] + Pi [cytosol] + 7Z,10Z-Hexadecadienoic Acid [extracellular] | several | - | - | 24653705, 9831619, 5555776, 23104810
Transport of 7, 10, 13-Hexadecatrienoic Acid into Cytosol | (Z,Z,Z)-7,10,13-Hexadecatrienoic Acid [mitochondria] + H+ [inner mitochondria] -> H+ [mitochondria] + (Z,Z,Z)-7,10,13-Hexadecatrienoic Acid [cytosol] | several | - | UCP1 | 20388489, 18628202, 11446442, 10428973
Transport of 7, 10, 13-Hexadecatrienoic Acid into Extracellular Space | ATP [cytosol] + H2O [cytosol] + (Z,Z,Z)-7,10,13-Hexadecatrienoic Acid [cytosol] -> ADP [cytosol] + H+ [cytosol] + Pi [cytosol] + (Z,Z,Z)-7,10,13-Hexadecatrienoic Acid [extracellular] | several | - | - | 24653705, 9831619, 5555776, 23104810
Transport of Trans-Delta-2-Heptadecanoic Acid, Mitochondrial | Trans-Delta-2-Heptadecanoic Acid [mitochondria] + H+ [inner mitochondria] -> H+ [mitochondria] + Trans-Delta-2-Heptadecanoic Acid [cytosol] | several | - | UCP1 | 20388489, 18628202, 11446442, 10428973
Transport of Trans-Delta-2-Heptadecanoic Acid, Extracellular | ATP [cytosol] + H2O [cytosol] + Trans-Delta-2-Heptadecanoic Acid [cytosol] -> ADP [cytosol] + H+ [cytosol] + Pi [cytosol] + Trans-Delta-2-Heptadecanoic Acid [extracellular] | several | - | - | 24653705, 9831619, 5555776, 23104810
Transport of Trans, Cis, Cis-2, 11, 14-Eicosatrienoic Acid | ATP [cytosol] + H2O [cytosol] + Trans,Cis,Cis-2,11,14-Eicosatrienoic Acid [cytosol] -> ADP [cytosol] + H+ [cytosol] + Pi [cytosol] + Trans,Cis,Cis-2,11,14-Eicosatrienoic Acid [extracellular] | several | - | - | - Closed in the default model.
Transport of 5, 8, 11, 14, 17-Eicosapentenoic Acid, Mitochondrial | 5,8,11,14,17-Eicosapentenoic Acid [mitochondria] + H+ [inner mitochondria] -> H+ [mitochondria] + 5,8,11,14,17-Eicosapentenoic Acid [cytosol] | several | - | UCP1 | 20388489, 18628202, 11446442, 10428973
Transport of 5, 8, 11, 14, 17-Eicosapentenoic Acid, Extracellular Space | ATP [cytosol] + H2O [cytosol] + 5,8,11,14,17-Eicosapentenoic Acid [cytosol] -> ADP [cytosol] + H+ [cytosol] + Pi [cytosol] + 5,8,11,14,17-Eicosapentenoic Acid [extracellular] | several | - | - | 24653705, 9831619, 5555776, 23104810
Transport of Androst-4-Ene-3, 17-Dione, Extracellular | 4-androstene-3,17-dione [cytosol] + ATP [cytosol] + H2O [cytosol] -> ADP [cytosol] + H+ [cytosol] + Pi [cytosol] + 4-androstene-3,17-dione [extracellular] | several | - | ABCB1 | 15290871
Transport of 5Alpha-Androstane-3Alpha, 17Beta-Diol, Extracellular | 5alpha-androstane-3alpha,17beta-diol [cytosol] + ATP [cytosol] + H2O [cytosol] -> ADP [cytosol] + H+ [cytosol] + Pi [cytosol] + 5alpha-androstane-3alpha,17beta-diol [extracellular] | several | - | ABCB1 | 15290871
Transport of 2-Hydroxyestradiol-17Beta, Extracellular | 2-hydroxyestradiol-17beta [cytosol] + ATP [cytosol] + H2O [cytosol] -> ADP [cytosol] + H+ [cytosol] + Pi [cytosol] + 2-hydroxyestradiol-17beta [extracellular] | several | - | ABCB1 | 15290871 Closed in the default model.
Transport of 2-Methoxyestrone, Extracellular | 2-methoxyestrone [cytosol] + ATP [cytosol] + H2O [cytosol] -> ADP [cytosol] + H+ [cytosol] + Pi [cytosol] + 2-methoxyestrone [extracellular] | several | - | ABCB1 | 15290871 Closed in the default model.
Transport of 2-Methoxyestradiol-17Beta, Extracellular | 2-methoxyestradiol-17beta [cytosol] + ATP [cytosol] + H2O [cytosol] -> ADP [cytosol] + H+ [cytosol] + Pi [cytosol] + 2-methoxyestradiol-17beta [extracellular] | several | - | ABCB1 | 15290871
Transport of 21-Hydroxyallopregnanolone, Extracellular | 21-hydroxyallopregnanolone [cytosol] + ATP [cytosol] + H2O [cytosol] -> ADP [cytosol] + H+ [cytosol] + Pi [cytosol] + 21-hydroxyallopregnanolone [extracellular] | several | - | ABCB1 | 15290871
Transport of 11-Deoxycortisol, Extracellular | 11-deoxycortisol [cytosol] + ATP [cytosol] + H2O [cytosol] -> ADP [cytosol] + H+ [cytosol] + Pi [cytosol] + 11-deoxycortisol [extracellular] | several | - | ABCB1 | 15290871
Transport of 11-Deoxycorticosterone, Extracellular | 11-deoxycorticosterone [cytosol] + ATP [cytosol] + H2O [cytosol] -> ADP [cytosol] + H+ [cytosol] + Pi [cytosol] + 11-deoxycorticosterone [extracellular] | several | - | ABCB1 | 15290871
Transport of Pregnenolone, Extracellular | ATP [cytosol] + H2O [cytosol] + pregnenolone [cytosol] -> ADP [cytosol] + H+ [cytosol] + Pi [cytosol] + pregnenolone [extracellular] | several | - | ABCB1 | 15290871
Transport of Allopregnanolone, Extracellular | allopregnanolone [cytosol] + ATP [cytosol] + H2O [cytosol] -> ADP [cytosol] + H+ [cytosol] + Pi [cytosol] + allopregnanolone [extracellular] | several | - | ABCB1 | 15290871
Transport of 17Alpha-Hydroxyprogesterone, Extracellular | 17alpha-hydroxyprogesterone [cytosol] + ATP [cytosol] + H2O [cytosol] -> ADP [cytosol] + H+ [cytosol] + Pi [cytosol] + 17alpha-hydroxyprogesterone [extracellular] | several | - | ABCB1 | 15290871
Transport of 17Alpha-Hydroxypregnenolone, Extracellular | 17alpha-hydroxypregnenolone [cytosol] + ATP [cytosol] + H2O [cytosol] -> ADP [cytosol] + H+ [cytosol] + Pi [cytosol] + 17alpha-hydroxypregnenolone [extracellular] | several | - | ABCB1 | 15290871
Transport of 5Alpha-Pregnane-3, 20-Dione, Extracellular | 5alpha-pregnane-3,20-dione [cytosol] + ATP [cytosol] + H2O [cytosol] -> ADP [cytosol] + H+ [cytosol] + Pi [cytosol] + 5alpha-pregnane-3,20-dione [extracellular] | several | - | ABCB1 | 15290871
Transport of Pregnenolone Sulfate, Extracellular | ATP [cytosol] + H2O [cytosol] + pregnenolone sulfate [cytosol] -> ADP [cytosol] + H+ [cytosol] + Pi [cytosol] + pregnenolone sulfate [extracellular] | several | - | ABCB1 | 15290871
Transport of 17Alpha-Hydroxypregnenolone Sulfate, Extracellular | 17alpha-hydroxypregnenolone sulfate [cytosol] + ATP [cytosol] + H2O [cytosol] -> ADP [cytosol] + H+ [cytosol] + Pi [cytosol] + 17alpha-hydroxypregnenolone sulfate [extracellular] | several | - | ABCB1 | 15290871
Transport (ATP-Dependent) into Extracellular Space | 4-hydroxy-2-nonenal [cytosol] + ATP [cytosol] + H2O [cytosol] -> ADP [cytosol] + H+ [cytosol] + Pi [cytosol] + 4-hydroxy-2-nonenal [extracellular] | several | 3.6.3.44 | ABCC1 | 17121932
Transport by Glut-5 Transporter into Extracellular Space | D-glucarate [extracellular] -> D-glucarate [cytosol] | several | - | SLC2A5 | 23084044 Closed in the default model.
2-Hydroxyphenylacetate Proton Symport, Cytosol | 2-hydroxyphenylacetate [cytosol] + H+ [cytosol] <-> H+ [extracellular] + 2-hydroxyphenylacetate [extracellular] | several | 3.6.3.44 | SLC16A1 | 15686408
N (8)-Acetylspermidinium Transport, Cytosol | N8-acetylspermidine [cytosol] <-> N8-acetylspermidine [extracellular] | several | - | SLC22A1 | 23851697
Facilitated Diffusion Through Uniport Oct2 into Extracellular Space | N-methylsalsolinol [cytosol] -> N-methylsalsolinol [extracellular] | several | - | SLC22A2 | 17460754 Closed in the default model.
Facilitated Diffusion Through Uniport Oct2 into Extracellular Space | salsolinol [cytosol] <-> salsolinol [extracellular] | several | 3.6.3.44 | SLC22A2 | 17460754
Transport by Monocarboxylate Transporter-2 into Extracellular Space | H+ [extracellular] + 2-oxobutyrate [extracellular] <-> 2-oxobutyrate [cytosol] + H+ [cytosol] | several | - | SLC16A7 | 9786900, 17502341
MAR05348 | 2-oxobutyrate [cytosol] + H+ [cytosol] -> 2-oxobutyrate [mitochondria] + H+ [mitochondria] | several | - | SLC16A8 or SLC16A6 or SLC16A7 or SLC16A3 or SLC16A1 or SLC16A4 or SLC16A5 | 12107270, 12739169, 12829793, 17245649, 18375207, 8476015, 8557697, 9786900